One subsystem of AGORA2 Salmonella enterica subsp enterica serovar Enteritidis str 648898 4 5, a genome-scale metabolic model of Salmonella enterica subsp enterica serovar Enteritidis str 648898 4 5, version 2.01: 14 reactions and 20 genes.

reaction | equation | compartment | EC | gene rule | PMID
D-Glutamate hydro-lyase (cyclizing) | D-Glutamate <=> 5-Oxo-D-proline + Water | cytosol | - | SEEE9845_RS29705 | -
glutamate racemase | D-Glutamate <=> L-glutamate | cytosol | 5.1.1.3 | 984220.3.629.peg | -
L-Alanine Transaminase | 2-Oxoglutarate + L-alanine <=> L-glutamate + Pyruvate | cytosol | 2.6.1.2 | 984220.3.1482.peg | -
ATP:L-glutamate 1-phosphotransferase | ATP + L-glutamate + proton <=> ADP + L-Glutamyl 1-phosphate | cytosol | - | WP_000111274.1 or SEEE9845_RS36805 | -
Glutamine Synthetase | ATP + L-glutamate + Ammonium => ADP + L-glutamine + proton + hydrogenphosphate | cytosol | 6.3.1.2 | 984220.3.489_18.peg | -
glutaminase | L-glutamine + Water => L-glutamate + Ammonium | cytosol | 1.4.1.13, 1.4.7.1, 3.5.1.2, 3.5.1.38, 4.3.3.6, 6.3.4.2, 6.3.5.2, 6.3.5.4, 6.3.5.5 | 984220.3.310.peg | -
Glutamate Decarboxylase | L-glutamate + proton => 4-Aminobutanoate + Carbon dioxide | cytosol | 4.1.1.15 | WP_000978691.1 or WP_001278580.1 | -
4-aminobutyrate transaminase | 4-Aminobutanoate + 2-Oxoglutarate => L-glutamate + Succinic semialdehyde | cytosol | 2.6.1.19 | SEEE9845_RS29255 | -
glutamate dehydrogenase (NAD) | L-glutamate + Water + Nicotinamide adenine dinucleotide => 2-Oxoglutarate + proton + Nicotinamide adenine dinucleotide - reduced + Ammonium | cytosol | 1.4.1.4 | 984220.3.1.peg | -
glutamate dehydrogenase (NADP) | L-glutamate + Water + Nicotinamide adenine dinucleotide phosphate <=> 2-Oxoglutarate + proton + Nicotinamide adenine dinucleotide phosphate - reduced + Ammonium | cytosol | 1.4.1.4 | 984220.3.1.peg | -
L-Glutamate:NADP+ oxidoreductase (transaminating) | 2 L-glutamate + Nicotinamide adenine dinucleotide phosphate <=> 2-Oxoglutarate + L-glutamine + proton + Nicotinamide adenine dinucleotide phosphate - reduced | cytosol | 1.4.1.13 | SEEE9845_RS30465 and (SEEE9845_RS29650 or SEEE9845_RS39555 or SEEE9845_RS30470) | -
glutamate synthase (NADH2) | 2-Oxoglutarate + L-glutamine + proton + Nicotinamide adenine dinucleotide - reduced => 2 L-glutamate + Nicotinamide adenine dinucleotide | cytosol | 1.4.1.13 | 984220.3.1233_1.peg or 984220.3.1234_2.peg or 984220.3.3238_2.peg | -
1-pyrroline-5-carboxylate dehydrogenase | 1-Pyrroline-5-carboxylate + 2 Water + Nicotinamide adenine dinucleotide => L-glutamate + proton + Nicotinamide adenine dinucleotide - reduced | cytosol | 1.5.1.12 | SEEE9845_RS32560 or SEEE9845_RS48255 | -
1-pyrroline-5-carboxylate dehydrogenase | L-Glutamate 5-semialdehyde + Water + Nicotinamide adenine dinucleotide => L-glutamate + 2 proton + Nicotinamide adenine dinucleotide - reduced | cytosol | 1.5.1.12 | SEEE9845_RS48255 or SEEE9845_RS32560 | -

Genes: SEEE9845_RS29255, 984220.3.1482.peg, WP_000111274.1, SEEE9845_RS36805, 984220.3.489_18.peg, WP_000978691.1, WP_001278580.1, 984220.3.1.peg, SEEE9845_RS29705, 984220.3.310.peg, SEEE9845_RS30465, SEEE9845_RS29650, SEEE9845_RS39555, SEEE9845_RS30470, 984220.3.629.peg, 984220.3.1233_1.peg, 984220.3.1234_2.peg, 984220.3.3238_2.peg, SEEE9845_RS32560, SEEE9845_RS48255

Subsystem: Glutamate metabolism